One subsystem of Gut microbiome atlas model msp_0964, a genome-scale metabolic model of [Clostridium] sp. CAG:571 (metagenomic species pangenome msp_0964): 116 reactions.
The model file names no subsystems; reactions are grouped by the subsystem or pathway that their identifiers have in BiGG, VMH, KEGG or MetaCyc, so a group may be only a fragment of its pathway.

1. t_Cl
   Cl- [boundary] <=> Cl- [cytosol]

2. t_Sulfate
   Sulfate [boundary] <=> Sulfate [cytosol]

3. t_Cu2+
   Cu2+ [boundary] <=> Cu2+ [cytosol]

4. t_Mg
   Mg [boundary] <=> Mg [cytosol]

5. t_Ca2+
   Ca2+ [boundary] <=> Ca2+ [cytosol]

6. t_NH3
   NH3 [boundary] <=> NH3 [cytosol]

7. t_H2O
   H2O [boundary] <=> H2O [cytosol]

8. t_Biomass
   Biomass [boundary] <=> Biomass [cytosol]

9. t_D-Lactate
   D-Lactate [boundary] <=> D-Lactate [cytosol]

10. t_Ethanol
   Ethanol [boundary] <=> Ethanol [cytosol]

11. t_Formate
   Formate [boundary] <=> Formate [cytosol]

12. t_L-Lactate
   L-Lactate [boundary] <=> L-Lactate [cytosol]

13. t_Nitrite
   Nitrite [boundary] <=> Nitrite [cytosol]

14. t_Phosphate
   Phosphate [boundary] <=> Phosphate [cytosol]

15. t_Propionate
   Propionate [boundary] <=> Propionate [cytosol]

16. t_O2
   O2 [boundary] <=> O2 [cytosol]

17. t_D-Glucose
   D-Glucose [boundary] <=> D-Glucose [cytosol]

18. t_CO2
   CO2 [boundary] <=> CO2 [cytosol]

19. t_Acetate
   Acetate [boundary] <=> Acetate [cytosol]

20. t_Succinate
   Succinate [boundary] <=> Succinate [cytosol]

21. t_H2S
   H2S [boundary] <=> H2S [cytosol]

22. t_Fe2
   Fe2+ [boundary] <=> Fe2+ [cytosol]

23. t_fe3
   fe3 [boundary] <=> fe3 [cytosol]

24. t_Acetaldehyde
   Acetaldehyde [boundary] <=> Acetaldehyde [cytosol]

25. t_Adenosine
   Adenosine [boundary] <=> Adenosine [cytosol]

26. t_AMP
   AMP [boundary] <=> AMP [cytosol]

27. t_Amylotriose
   Amylotriose [boundary] <=> Amylotriose [cytosol]

28. t_BIOT
   BIOT [boundary] <=> BIOT [cytosol]

29. t_Choline
   Choline [boundary] <=> Choline [cytosol]

30. t_Cytidine
   Cytidine [boundary] <=> Cytidine [cytosol]

31. t_Cytosine
   Cytosine [boundary] <=> Cytosine [cytosol]

32. t_DAlanine
   D-Alanine [boundary] <=> D-Alanine [cytosol]

33. t_Deoxyadenosine
   Deoxyadenosine [boundary] <=> Deoxyadenosine [cytosol]

34. t_Deoxyguanosine
   Deoxyguanosine [boundary] <=> Deoxyguanosine [cytosol]

35. t_Deoxyinosine
   Deoxyinosine [boundary] <=> Deoxyinosine [cytosol]

36. t_Deoxyuridine
   Deoxyuridine [boundary] <=> Deoxyuridine [cytosol]

37. t_DRibose
   D-Ribose [boundary] <=> D-Ribose [cytosol]

38. t_Glycerol
   Glycerol [boundary] <=> Glycerol [cytosol]

39. t_GSH
   GSH [boundary] <=> GSH [cytosol]

40. t_Guanine
   Guanine [boundary] <=> Guanine [cytosol]

41. t_Heme
   Heme [boundary] <=> Heme [cytosol]

42. t_Homocysteine
   Homocysteine [boundary] <=> Homocysteine [cytosol]

43. t_HYXN
   HYXN [boundary] <=> HYXN [cytosol]

44. t_Inosine
   Inosine [boundary] <=> Inosine [cytosol]

45. t_LAlanine
   L-Alanine [boundary] <=> L-Alanine [cytosol]

46. t_LArginine
   L-Arginine [boundary] <=> L-Arginine [cytosol]

47. t_LAsparagine
   L-Asparagine [boundary] <=> L-Asparagine [cytosol]

48. t_LAspartate
   L-Aspartate [boundary] <=> L-Aspartate [cytosol]

49. t_LCysteine
   L-Cysteine [boundary] <=> L-Cysteine [cytosol]

50. t_LGlutamate
   L-Glutamate [boundary] <=> L-Glutamate [cytosol]

51. t_LGlutamine
   L-Glutamine [boundary] <=> L-Glutamine [cytosol]

52. t_LHistidine
   L-Histidine [boundary] <=> L-Histidine [cytosol]

53. t_LInositol
   L-Inositol [boundary] <=> L-Inositol [cytosol]

54. t_LIsoleucine
   L-Isoleucine [boundary] <=> L-Isoleucine [cytosol]

55. t_LLeucine
   L-Leucine [boundary] <=> L-Leucine [cytosol]

56. t_LLysine
   L-Lysine [boundary] <=> L-Lysine [cytosol]

57. t_LMethionine
   L-Methionine [boundary] <=> L-Methionine [cytosol]

58. t_LPhenylalanine
   L-Phenylalanine [boundary] <=> L-Phenylalanine [cytosol]

59. t_LThreonine
   L-Threonine [boundary] <=> L-Threonine [cytosol]

60. t_LTryptophan
   L-Tryptophan [boundary] <=> L-Tryptophan [cytosol]

61. t_LTyrosine
   L-Tyrosine [boundary] <=> L-Tyrosine [cytosol]

62. t_LValine
   L-Valine [boundary] <=> L-Valine [cytosol]

63. t_Maltose
   Maltose [boundary] <=> Maltose [cytosol]

64. t_Niacin
   Niacin [boundary] <=> Niacin [cytosol]

65. t_Ornithine
   Ornithine [boundary] <=> Ornithine [cytosol]

66. t_PPi
   PPi [boundary] <=> PPi [cytosol]

67. t_XAN
   XAN [boundary] <=> XAN [cytosol]

68. t_5Deoxyadenosine
   5'-Deoxyadenosine [boundary] <=> 5'-Deoxyadenosine [cytosol]

69. t_Acetoacetate
   Acetoacetate [boundary] <=> Acetoacetate [cytosol]

70. t_Calomide
   Calomide [boundary] <=> Calomide [cytosol]

71. t_Cbl
   Cbl [boundary] <=> Cbl [cytosol]

72. t_CysGly
   Cys-Gly [boundary] <=> Cys-Gly [cytosol]

73. t_Glycine
   Glycine [boundary] <=> Glycine [cytosol]

74. t_Glycolaldehyde
   Glycolaldehyde [boundary] <=> Glycolaldehyde [cytosol]

75. t_LProline
   L-Proline [boundary] <=> L-Proline [cytosol]

76. t_Maltohexaose
   Maltohexaose [boundary] <=> Maltohexaose [cytosol]

77. t_Methanol
   Methanol [boundary] <=> Methanol [cytosol]

78. t_Putrescine
   Putrescine [boundary] <=> Putrescine [cytosol]

79. t_Pyridoxal
   Pyridoxal [boundary] <=> Pyridoxal [cytosol]

80. t_Riboflavin
   Riboflavin [boundary] <=> Riboflavin [cytosol]

81. t_Spermidine
   Spermidine [boundary] <=> Spermidine [cytosol]

82. t_Thiamin
   Thiamin [boundary] <=> Thiamin [cytosol]

83. t_Thymidine
   Thymidine [boundary] <=> Thymidine [cytosol]

84. t_Uracil
   Uracil [boundary] <=> Uracil [cytosol]

85. t_Uridine
   Uridine [boundary] <=> Uridine [cytosol]

86. t_Mn2+
   Mn2+ [boundary] <=> Mn2+ [cytosol]

87. t_Fumarate
   Fumarate [boundary] <=> Fumarate [cytosol]

88. t_Oxidized glutathione
   Oxidized glutathione [boundary] <=> Oxidized glutathione [cytosol]

89. t_Adenine
   Adenine [boundary] <=> Adenine [cytosol]

90. t_Nicotinamide
   Nicotinamide [boundary] <=> Nicotinamide [cytosol]

91. t_4-Hydroxybenzoate
   4-Hydroxybenzoate [boundary] <=> 4-Hydroxybenzoate [cytosol]

92. t_Co2+
   Co2+ [boundary] <=> Co2+ [cytosol]

93. t_D-Glutamate
   D-Glutamate [boundary] <=> D-Glutamate [cytosol]

94. t_Nitrate
   Nitrate [boundary] <=> Nitrate [cytosol]

95. t_Chorismate
   Chorismate [boundary] <=> Chorismate [cytosol]

96. t_Folate
   Folate [boundary] <=> Folate [cytosol]

97. t_N-Acetyl-D-mannosamine
   N-Acetyl-D-mannosamine [boundary] <=> N-Acetyl-D-mannosamine [cytosol]

98. t_Siroheme
   Siroheme [boundary] <=> Siroheme [cytosol]

99. t_Ubiquinone-8
   Ubiquinone-8 [boundary] <=> Ubiquinone-8 [cytosol]

100. t_2-Oxobutyrate
   2-Oxobutyrate [boundary] <=> 2-Oxobutyrate [cytosol]

101. t_Glycerol-3-phosphate
   Glycerol-3-phosphate [boundary] <=> Glycerol-3-phosphate [cytosol]

102. t_H+
   H+ [boundary] <=> H+ [cytosol]

103. t_Nicotinamide ribonucleotide
   Nicotinamide ribonucleotide [boundary] <=> Nicotinamide ribonucleotide [cytosol]

104. t_PAN
   PAN [boundary] <=> PAN [cytosol]

105. t_Pyridoxal phosphate
   Pyridoxal phosphate [boundary] <=> Pyridoxal phosphate [cytosol]

106. t_Zn2+
   Zn2+ [boundary] <=> Zn2+ [cytosol]

107. t_1,2-Diacyl-sn-glycerol dioctadecanoyl
   1,2-Diacyl-sn-glycerol dioctadecanoyl [boundary] <=> 1,2-Diacyl-sn-glycerol dioctadecanoyl [cytosol]

108. t_meso-2,6-Diaminopimelate
   meso-2,6-Diaminopimelate [boundary] <=> meso-2,6-Diaminopimelate [cytosol]

109. t_L-Serine
   L-Serine [boundary] <=> L-Serine [cytosol]

110. t_Starch
   Starch [boundary] <=> Starch [cytosol]

111. t_octanoate
   octanoate [boundary] <=> octanoate [cytosol]

112. t_Amylose
   Amylose [boundary] <=> Amylose [cytosol]

113. t_Isovaleric_acid
   Isovaleric acid [boundary] <=> Isovaleric acid [cytosol]

114. t_H2O2
   H2O2 [boundary] <=> H2O2 [cytosol]

115. t_Nitric_oxide
   NO [boundary] <=> NO [cytosol]

116. t_Sulfite
   Sulfite [boundary] <=> Sulfite [cytosol]

Subsystem: Transport